Latilactobacillus_curvatus_ELA204092__testmultiplegenomes.RAST.fbamodel (TheMEMOLab/SalmonMicrobialGenomeAtlas_SMGA): Porphyrin and chlorophyll metabolism
Organism: Latilactobacillus curvatus
15 reactions and 3 genes.
The model file names no subsystems; reactions are grouped by the subsystem or pathway that their identifiers have in BiGG, VMH, KEGG or MetaCyc, so a group may be only a fragment of its pathway.

reaction | equation | compartment | EC | gene rule | PMID
rxn00224_c0: protoheme ferro lyase protoporphyrin forming | Protoporphyrin + Fe2+ ⇌ Heme + 2 H+ | cytosol_0 | 4.99.1.1 | Latilactobacillus_curvatus_ELA204092__testmultiplegenomes.RAST.CDS.386 or Latilactobacillus_curvatus_ELA204092__testmultiplegenomes.RAST.CDS.387 | -
rxn03535_c0: ATP:cob(I)yrinic acid-a,c-diamide Cobeta-adenosyltransferase | ATP + H+ + Cob(I)yrinate diamide → Triphosphate + Adenosyl cobyrinate diamide | cytosol_0 | 2.5.1.17 | Latilactobacillus_curvatus_ELA204092__testmultiplegenomes.RAST.CDS.558 | -
rxn05029_c0: ATP:cobinamide Cobeta-adenosyltransferase | ATP + H+ + Cobinamide → Triphosphate + Adenosyl cobinamide | cytosol_0 | 2.5.1.17 | Latilactobacillus_curvatus_ELA204092__testmultiplegenomes.RAST.CDS.558 | -
rxn03536_c0: Adenosyl cobinamide kinase | Adenosyl cobinamide + ATP → Adenosyl cobinamide phosphate + H+ + ADP | cytosol_0 | 2.7.1.156 | unknown gene | -
rxn03537_c0: Adenosyl cobinamide phosphate guanyltransferase | GTP + Adenosyl cobinamide phosphate → PPi + H+ + Adenosylcobinamide-GDP | cytosol_0 | 2.7.7.62 | unknown gene | -
rxn03538_c0: Adenosylcobalamin 5'-phosphate synthase | Adenosylcobinamide-GDP + alpha-Ribazole → H+ + Calomide + GMP | cytosol_0 | 2.7.8.26 | unknown gene | -
rxn01084_c0: ATP:cob(I)alamin Co-beta-adenosyltransferase | ATP + Cbl → Calomide + Triphosphate | cytosol_0 | 2.5.1.17 | Latilactobacillus_curvatus_ELA204092__testmultiplegenomes.RAST.CDS.558 | -
rxn00029_c0: 5 aminolevulinate hydro lyase adding 5 aminolevulinate and cyclizing porphobilinogen forming | 2 5-Aminolevulinate → Porphobilinogen + H+ + 2 H2O | cytosol_0 | 4.2.1.24 | unknown gene | -
rxn00060_c0: porphobilinogen 4 2 carboxyethyl 3 carboxymethylpyrrol 2 ylmethyltransferase hydrolysing | H2O + 4 Porphobilinogen → Hydroxymethylbilane + 4 NH3 | cytosol_0 | 2.5.1.61, 4.3.1.8 | unknown gene | -
rxn02264_c0: Hydroxymethylbilane hydro-lyase(cyclizing) | Hydroxymethylbilane → H2O + UroporphyrinogenIII | cytosol_0 | 4.2.1.75 | unknown gene | -
rxn02287_c0: S-Adenosyl-L-methionine:uroporphyrin-III C-methyltransferase | 2 S-Adenosyl-L-methionine + UroporphyrinogenIII → Precorrin 2 + H+ + 2 S-Adenosyl-homocysteine | cytosol_0 | 2.1.1.107 | unknown gene | -
rxn02774_c0: S-Adenosyl-L-methionine:uroporphyrin-III C-methyltransferase | Precorrin 2 + NAD → NADH + 2 H+ + Sirohydrochlorin | cytosol_0 | 1.3.1.76 | unknown gene | -
rxn02056_c0: S-Adenosyl-L-methionine:uroporphyrin-III C-methyltransferase | Fe2+ + Sirohydrochlorin → Siroheme + 2 H+ | cytosol_0 | 4.99.1.4 | unknown gene | -
rxn02897_c0: Nicotinate nucleotide dimethylbenzimidazole phospho D ribosyltransferase | Nicotinate ribonucleotide + Dimethylbenzimidazole → alpha-Ribazole 5'-phosphate + Niacin + H+ | cytosol_0 | 2.4.2.21 | unknown gene | -
rxn03150_c0: alpha-ribazole 5-phosphate phosphatase | alpha-Ribazole 5'-phosphate + H2O → alpha-Ribazole + Phosphate | cytosol_0 | 3.1.3.73 | unknown gene | -

Genes: Latilactobacillus_curvatus_ELA204092__testmultiplegenomes.RAST.CDS.386, Latilactobacillus_curvatus_ELA204092__testmultiplegenomes.RAST.CDS.387, Latilactobacillus_curvatus_ELA204092__testmultiplegenomes.RAST.CDS.558